Lactobacillus plantarum strain Lp1610 (Tjmoutinho/Lactobacillus): Vitamin B6 metabolism
Organism: Lactiplantibacillus plantarum
7 reactions and 4 genes.
The model file names no subsystems; reactions are grouped by the subsystem or pathway that their identifiers have in BiGG, VMH, KEGG or MetaCyc, so a group may be only a fragment of its pathway.

1. D-erythrose 4-phosphate:NAD+ oxidoreductase (rxn01331_c), EC 1.2.1.72
   H2O + NAD + D-Erythrose4-phosphate -> NADH + 2 H+ + 4-Phosphoerythronate  (cytosol)
   Genes: 1590_._180_._peg_._3051

2. ATP:pyridoxal 5'-phosphotransferase (rxn00124_c), EC 2.7.1.35
   ATP + Pyridoxal <-> ADP + Pyridoxal phosphate + H+  (cytosol)
   Genes: 1590_._180_._peg_._2858

3. O-Phospho-4-hydroxy-L-threonine phospho-lyase (adding water) (rxn03446_c), EC 4.2.3.1
   H2O + 4-(Phosphonooxy)-threonine -> Phosphate + 4-Hydroxy-L-threonine  (cytosol)
   Genes: 1590_._180_._peg_._2649

4. ATP:pyridoxine 5'-phosphotransferase (rxn01396_c), EC 2.7.1.-, 2.7.1.35
   ATP + Pyridoxol <-> ADP + H+ + Pyridoxine phosphate  (cytosol)
   Genes: 1590_._180_._peg_._2858

5. ATP:pyridoxal 5'-phosphotransferase (rxn01807_c), EC 2.7.1.35
   ATP + PM <-> ADP + H+ + Pyridoxamine phosphate  (cytosol)
   Genes: 1590_._180_._peg_._2858

6. O-Phospho-4-hydroxy-L-threonine:2-oxoglutarate aminotransferase (rxn03445_c), EC 2.6.1.52
   2-Oxoglutarate + 4-(Phosphonooxy)-threonine <-> L-Glutamate + 2-Oxo-3-hydroxy-4-phosphobutanoate  (cytosol)
   Genes: 1590_._180_._peg_._1499

7. Pyridoxal 5-phosphate synthase (rxn05144_c)
   L-Glutamine + Glyceraldehyde3-phosphate + D-Ribulose5-phosphate -> 3 H2O + Phosphate + Pyridoxal phosphate + L-Glutamate + H+  (cytosol)

Genes: 1590_._180_._peg_._3051, 1590_._180_._peg_._2858, 1590_._180_._peg_._2649, 1590_._180_._peg_._1499